Lactobacillus reuteri strain CRL 1098 (Tjmoutinho/Lactobacillus): genome-scale metabolic model of Limosilactobacillus reuteri
File 1598.146.xml in the GitHub repository Tjmoutinho/Lactobacillus.

The model has 1040 reactions, 1135 metabolites and 475 genes. Metabolites by compartment: cytosol 1054, extracellular 81.
The model file names no subsystems; reactions are grouped by the subsystem or pathway that their identifiers have in BiGG, VMH, KEGG or MetaCyc, so a group may be only a fragment of its pathway.

Subsystems (reactions, genes):
- Reactions with no subsystem: 278, 203
- Transport: 84, 53
- Exchange and demand reactions: 82, 0
- Purine metabolism: 56, 40
- Pyrimidine metabolism: 48, 37
- Porphyrin and chlorophyll metabolism: 23, 13
- Glycolysis / Gluconeogenesis: 19, 29
- Arginine and proline metabolism: 18, 13
- Fatty acid biosynthesis: 18, 4
- Galactose metabolism: 15, 10
- Pentose phosphate pathway: 14, 18
- Fatty acid elongation: 13, 2
- Nicotinate and nicotinamide metabolism: 13, 11
- Glycine, serine and threonine metabolism: 12, 14
- Amino sugar and nucleotide sugar metabolism: 12, 13
- Pantothenate and CoA biosynthesis: 11, 7
- Cysteine and methionine metabolism: 11, 14
- Folate biosynthesis: 10, 6
- Alanine, aspartate and glutamate metabolism: 10, 11
- Pentose and glucuronate interconversions: 10, 15
- Propanoate metabolism: 9, 15
- Glycerophospholipid metabolism: 9, 6
- One carbon pool by folate: 9, 6
- Terpenoid backbone biosynthesis: 9, 9
- Ubiquinone and other terpenoid-quinone biosynthesis: 9, 5
- Riboflavin metabolism: 8, 5
- Thiamine metabolism: 8, 8
- Peptidoglycan biosynthesis: 7, 4
- Lysine biosynthesis: 7, 4
- Fructose and mannose metabolism: 7, 7
- Pyruvate metabolism: 7, 14
- Naphthalene degradation: 7, 5
- Starch and sucrose metabolism: 6, 5
- Primary bile acid biosynthesis: 6, 2
- Anthocyanin biosynthesis: 6, 1
- Valine, leucine and isoleucine degradation: 6, 2
- Phenylalanine metabolism: 5, 4
- Streptomycin biosynthesis: 5, 6
- Histidine metabolism: 5, 5
- Glutathione metabolism: 4, 5
- Benzoate degradation: 4, 3
- Phenylpropanoid biosynthesis: 4, 1
- Glycerolipid metabolism: 4, 7
- Atrazine degradation: 4, 3
- Geraniol degradation: 4, 2
- Retinol metabolism: 4, 5
- Limonene and pinene degradation: 3, 2
- alpha-Linolenic acid metabolism: 3, 1
- Inositol phosphate metabolism: 3, 2
- Fatty Acid Degradation: 3, 6
- Butanoate metabolism: 3, 2
- superpathway of chorismate metabolism: 3, 1
- Polycyclic aromatic hydrocarbon degradation: 3, 2
- Lysine degradation: 3, 3
- Drug metabolism - cytochrome P450: 3, 4
- Glyoxylate and dicarboxylate metabolism: 3, 3
- Tryptophan metabolism: 3, 2
- Xylene degradation: 3, 2
- D-Glutamine and D-glutamate metabolism: 3, 3
- Sphingolipid metabolism: 2, 1
- Methane metabolism: 2, 3
- Vitamin B6 metabolism: 2, 1
- Phenylalanine, tyrosine and tryptophan biosynthesis: 2, 1
- Ascorbate and aldarate metabolism: 2, 2
- Taurine and hypotaurine metabolism: 2, 3
- Steroid biosynthesis: 2, 1
- Carbon fixation in photosynthetic organisms: 2, 2
- Aminobenzoate degradation: 2, 2
- Ether lipid metabolism: 2, 1
- Tyrosine metabolism: 2, 5
- Chloroalkane and chloroalkene degradation: 2, 4
- adenosylcobalamin biosynthesis II (aerobic): 2, 1
- D-Alanine metabolism: 2, 2
- Carotenoid biosynthesis: 2, 2
- Glycosphingolipid biosynthesis - ganglio series: 2, 2
- Zeatin biosynthesis: 2, 1
- Drug metabolism - other enzymes: 2, 2
- Biosynthesis of siderophore group nonribosomal peptides: 1, 1
- S-adenosyl-L-methionine cycle I: 1, 1
- Ethylbenzene degradation: 1, 1
- (aminomethyl)phosphonate degradation: 1, 1
- Phosphonate and phosphinate metabolism: 1, 1
- pyruvate fermentation to opines: 1, 1
- L-proline biosynthesis II (from arginine): 1, 1
- fructan biosynthesis: 1, 2
- glycerol degradation I: 1, 1
- citrate lyase activation: 1, 1
- Clavulanic acid biosynthesis: 1, 2
- acetyl-CoA fermentation to butanoate II: 1, 1
- Synthesis and degradation of ketone bodies: 1, 1
- 1,3-propanediol biosynthesis (engineered): 1, 1
- Lipoic acid metabolism: 1, 1
- succinoglycan biosynthesis: 1, 1
- DDT degradation: 1, 1
- Flavone and flavonol biosynthesis: 1, 1
- rubber biosynthesis: 1, 1
- beta-Alanine metabolism: 1, 1
- Nitrogen metabolism: 1, 1
- sophoraflavanone G biosynthesis: 1, 1
- heterolactic fermentation: 1, 1
- ATP biosynthesis: 1, 4
- Dioxin degradation: 1, 1
- Citrate cycle (TCA cycle): 1, 1
- Lipopolysaccharide biosynthesis: 1, 1
- superpathway of methylglyoxal degradation: 1, 4
- aerobic respiration I (cytochrome c): 1, 1
- dibenzothiophene desulfurization: 1, 1
- lactose degradation II: 1, 1
- Toluene degradation: 1, 1
- Cyanoamino acid metabolism: 1, 1
- Metabolism of xenobiotics by cytochrome P450: 1, 4
- L-methionine salvage from L-homocysteine: 1, 1
- L-lysine biosynthesis V: 1, 1
- Styrene degradation: 1, 1
- C5-Branched dibasic acid metabolism: 1, 1
- sedoheptulose bisphosphate bypass: 1, 2
- pentose phosphate pathway (oxidative branch) I: 1, 1
- 2'-deoxymugineic acid phytosiderophore biosynthesis: 1, 1
- superpathway of pentose and pentitol degradation: 1, 1
- L-isoleucine degradation I: 1, 0
- enterobacterial common antigen biosynthesis: 1, 0
- poly(ribitol phosphate) wall teichoic acid biosynthesis I (B. subtilis): 1, 0

Biomass reaction GramPositiveBiomass auto biomass: 41.2914 ATP + 0.00793966 NAD + 0.00793966 NADP + 0.00793966 CoA + 0.00793966 FAD + 0.00793966 Pyridoxal phosphate + 0.00793966 S-Adenosyl-L-methionine + 0.261005 L-Glutamate + 0.00793966 Heme + 0.00793966 Mn2+ + 0.409331 Glycine + 0.00793966 Zn2+ + 0.267561 L-Alanine + 0.0424026 GTP + 0.323695 L-Lysine + 0.148326 L-Aspartate + 0.00793966 GSH + 0.00793966 Sulfate + 0.193398 L-Arginine + 0.0261242 CTP + 0.261005 L-Glutamine + 0.216753 L-Serine + 0.00793966 TPP + 0.00793966 Cu2+ + 0.113498 L-Methionine + 0.0282247 UTP + 0.00793966 Ca2+ + 0.0544956 L-Tryptophan + 0.176189 L-Phenylalanine + 41.257 H+ + 0.11104 L-Tyrosine + 0.056954 L-Cysteine + 0.00793966 Tetrahydrofolate + 0.00793966 Cl- + 0.34746 L-Leucine + 0.0164646 dATP + 0.00793966 Putrescine + 0.0819482 L-Histidine + 0.161028 L-Proline + 0.148326 L-Asparagine + 0.00793966 Co2+ + 0.307716 L-Valine + 0.186842 L-Threonine + 0.00793966 Calomide + 0.00793966 10-Formyltetrahydrofolate + 0.00793966 K+ + 0.00793966 Riboflavin + 0.010412 dGTP + 0.00793966 Mg + 0.00793966 Spermidine + 0.270429 L-Isoleucine + 0.00793966 5-Methyltetrahydrofolate + 0.010412 dCTP + 0.0164646 TTP + 0.00793966 Siroheme + 0.00180606 Bactoprenyl diphosphate + 0.00793966 Fe2+ + 0.00793966 fe3 + 0.00180606 tcam + 0.00793966 ACP + 0.00793966 2-Demethylmenaquinone 8 + 0.00793966 Menaquinone 8 + 0.00858713 phosphatidylethanolamine dioctadecanoyl + 0.00858713 Phosphatidylglycerol dioctadecanoyl + 0.00793966 Ubiquinone-8 + 0.00180606 Peptidoglycan polymer (n subunits) + 0.00180606 glycerol teichoic acid (n=45), linked, unsubstituted + 0.00180606 glycerol teichoic acid (n=45), linked, D-ala substituted + 0.00180606 glycerol teichoic acid (n=45), linked, glucose substituted + 0.00858713 Diisoheptadecanoylphosphatidylethanolamine + 0.00858713 Dianteisoheptadecanoylphosphatidylethanolamine + 0.00858713 Diisoheptadecanoylphosphatidylglycerol + 0.00858713 Dianteisoheptadecanoylphosphatidylglycerol + 0.00180606 Stearoyllipoteichoic acid (n=24), linked, unsubstituted + 0.00180606 Isoheptadecanoyllipoteichoic acid (n=24), linked, unsubstituted + 0.00180606 Anteisoheptadecanoyllipoteichoic acid (n=24), linked, unsubstituted + 0.00180606 Stearoyllipoteichoic acid (n=24), linked, glucose substituted + 0.00180606 Isoheptadecanoyllipoteichoic acid (n=24), linked, glucose substituted + 0.00180606 Anteisoheptadecanoyllipoteichoic acid (n=24), linked, glucose substituted + 0.00180606 Stearoyllipoteichoic acid (n=24), linked, N-acetyl-D-glucosamine + 0.00180606 Isoheptadecanoyllipoteichoic acid (n=24), linked, N-acetyl-D-glucosamine + 0.00180606 Anteisoheptadecanoyllipoteichoic acid (n=24), linked, N-acetyl-D-glucosamine + 0.00180606 Stearoyllipoteichoic acid (n=24), linked, D-alanine substituted + 0.00180606 Isoheptadecanoyllipoteichoic acid (n=24), linked, D-alanine substituted + 0.00180606 Anteisoheptadecanoyllipoteichoic acid (n=24), linked, D-alanine substituted + 0.00858713 Stearoylcardiolipin (B. subtilis) + 0.00858713 Isoheptadecanoylcardiolipin (B. subtilis) + 0.00858713 Anteisoheptadecanoylcardiolipin (B. subtilis) + Protein biosynthesis + DNA replication + RNA transcription => 45.354 H2O + 41.257 ADP + 41.2491 Phosphate + 0.184899 PPi + 0.00793966 Dimethylbenzimidazole + 0.00793966 Cobinamide + Biomass + 0.00793966 apo-ACP + 0.00722423 Peptidoglycan polymer (n-1 subunits)